One subsystem of AGORA2 Clostridioides difficile 70 100 2010, a genome-scale metabolic model of Clostridioides difficile 70 100 2010, version 2.01: 16 reactions and 34 genes.

1. Deoxyribokinase, EC 2.7.1.15
   ATP + 2-deoxy-D-ribose → 2-deoxy-D-ribose 5-phosphate(2-) + ADP + H+  (cytosol)
   Genes: rbsK or HMPREF9945_RS12335

2. 2-Deoxy-D-ribose-5-phosphate acetaldehyde-lyase, EC 4.1.2.4
   2-deoxy-D-ribose 5-phosphate(2-) ⇌ Acetaldehyde + Glyceraldehyde 3-phosphate  (cytosol)
   Genes: HMPREF9945_RS04860

3. 2-dehydro-3-deoxy-D-gluconate-6-phosphate, EC 4.1.2.14
   2-Dehydro-3-deoxy-D-gluconate 6-phosphate ⇌ Glyceraldehyde 3-phosphate + Pyruvate  (cytosol)
   Genes: 1002369.4.1045_1.peg

4. Transaldolase, EC 2.2.1.2
   Glyceraldehyde 3-phosphate + Sedoheptulose 7-phosphate ⇌ D-Erythrose 4-phosphate + D-Fructose 6-phosphate  (cytosol)
   Genes: 1002369.4.191_41.peg or 1002369.4.3084_41.peg or 1002369.4.3224_41.peg

5. Sedoheptulose 1,7-bisphosphate D-glyceraldehyde-3-phosphate-lyase, EC 4.1.2.13
   Sedoheptulose 1,7-bisphosphate ⇌ Dihydroxyacetone phosphate + D-Erythrose 4-phosphate  (cytosol)
   Genes: HMPREF9945_RS15530 or HMPREF9945_RS02520

6. Transketolase, EC 2.2.1.1
   D-Erythrose 4-phosphate + D-xylulose 5-phosphate(2-) ⇌ D-Fructose 6-phosphate + Glyceraldehyde 3-phosphate  (cytosol)
   Genes: 1002369.4.1956_43.peg or 1002369.4.1957_44.peg or 1002369.4.3216_43.peg or 1002369.4.3217_44.peg

7. D-xylulose-5-phosphate:thiamin diphosphate glycolaldehydetransferase
   H+ + Thiamine diphosphate + D-xylulose 5-phosphate(2-) ⇌ alpha,beta-Dihydroxyethyl-ThDP + Glyceraldehyde 3-phosphate  (cytosol)
   Genes: dxs

8. Transketolase, EC 2.2.1.1
   alpha-D-Ribose 5-phosphate + D-xylulose 5-phosphate(2-) ⇌ Glyceraldehyde 3-phosphate + Sedoheptulose 7-phosphate  (cytosol)
   Genes: 1002369.4.1956_43.peg or 1002369.4.1957_44.peg or 1002369.4.3216_43.peg or 1002369.4.3217_44.peg

9. ATPSedoheptulose 7-phosphate 1-phosphotransferase, EC 2.7.1.11
   ATP + Sedoheptulose 7-phosphate → ADP + H+ + Sedoheptulose 1,7-bisphosphate  (cytosol)
   Genes: WP_021390461.1 or HMPREF9945_RS11015

10. 2-Deoxy-D-Ribose 1-Phosphate 1, 5-Phosphomutase Ec:5.4.2.7
   2-Deoxy-D-ribose 1-phosphate ⇌ 2-deoxy-D-ribose 5-phosphate(2-)  (cytosol)
   Genes: (HMPREF9945_RS07020 or WP_003438158.1) or HMPREF9945_RS02360

11. Phosphopentomutase, EC 5.4.2.-, 5.4.2.2, 5.4.2.7
   alpha-D-Ribose 1-phosphate ⇌ alpha-D-Ribose 5-phosphate  (cytosol)
   Genes: (WP_003438158.1 or HMPREF9945_RS07020) or (WP_003431322.1 or HMPREF9945_RS02555 or HMPREF9945_RS17255 or pgmB) or HMPREF9945_RS02360

12. Phosphoribosylpyrophosphate Synthetase, EC 2.7.6.1
   ATP + alpha-D-Ribose 5-phosphate ⇌ AMP + H+ + 5-Phospho-alpha-D-ribose 1-diphosphate  (cytosol)
   Genes: HMPREF9945_RS07925 or KNZ77_RS17690

13. Ribokinase, EC 2.7.1.15
   ATP + D-ribose → ADP + H+ + alpha-D-Ribose 5-phosphate  (cytosol)
   Genes: rbsK or HMPREF9945_RS12335

14. D-Ribulokinase, EC 2.7.1.47
   ATP + D-ribulose → ADP + H+ + D-ribulose 5-phosphate(2-)  (cytosol)
   Genes: HMPREF9945_RS12205 or HMPREF9945_RS12205

15. Ribulose 5-Phosphate 3-Epimerase, EC 5.1.3.1
   D-ribulose 5-phosphate(2-) ⇌ D-xylulose 5-phosphate(2-)  (cytosol)
   Genes: (HMPREF9945_RS00740 or rpe or HMPREF9945_RS02035 or WP_003430699.1 or HMPREF9945_RS02655) or (rfbC or HMPREF9945_RS11930)

16. Xylulokinase, EC 2.7.1.17
   ATP + D-xylulose → ADP + H+ + D-xylulose 5-phosphate(2-)  (cytosol)
   Genes: HMPREF9945_RS02900

Subsystem: Pentose phosphate pathway